Organism: Homo sapiens
Category: Metabolite Pathway / Metabolic

## Summary
A triglyceride (TG, triacylglycerol, TAG, or triacylglyceride) is an ester derived from glycerol and three fatty acids. Triglycerides are the main constituents of body fat in humans and other animals, as well as vegetable fat. They are also present in the blood to enable the bidirectional transference of adipose fat and blood glucose from the liver, and are a major component of human skin oils. (Wikipedia) De novo biosynthesis of triglycerides is also known as the phosphatidic acid pathway, and it is mainly associated with the liver and adipose tissue. All membrane-localized enzymes are coloured dark green in the image. First, dihydroxyacetone phosphate (or glycerone phosphate) from glycolysis is used by the cytosolic enzyme glycerol-3-phosphate dehydrogenase [NAD(+)] to synthesize sn-glycerol 3-phosphate. Second, the mitochondrial outer membrane enzyme glycerol-3-phosphate acyltransferase esterifies an acyl-group to the sn-1 position of sn-glycerol 3-phosphate to form 1-acyl-sn-glycerol 3-phosphate (lysophosphatidic acid or LPA). The next three steps are localized to the endoplasmic reticulum membrane. The enzyme 1-acyl-sn-glycerol-3-phosphate acyltransferase converts LPA into phosphatidic acid (1,2-diacyl-sn-glycerol 3-phosphate) by esterifying an acyl-group to the sn-2 position of the glycerol backbone. Next, magnesium-dependent phosphatidate phosphatase catalyzes the conversion of phosphatidic acid into diacylglycerol. Last, the enzyme diacylglycerol O-acyltransferase synthesizes triacylglycerol from diacylglycerol and a fatty acyl-CoA.

## Reactions and transport
1. NADH + Dihydroxyacetone phosphate + Hydrogen Ion => NAD + Glycerol 3-phosphate; catalyst: Glycerol-3-phosphate dehydrogenase [NAD(+)], cytoplasmic (GPD1)
2. Isodocosanoyl-CoA + Glycerol 3-phosphate => Coenzyme A + LPA(i-22:0/0:0); catalyst: Glycerol-3-phosphate acyltransferase 1, mitochondrial (GPAM)
3. LPA(i-22:0/0:0) + Isoheptadecanoyl-CoA => Coenzyme A + PA(i-22:0/i-17:0); catalyst: 1-acyl-sn-glycerol-3-phosphate acyltransferase alpha (AGPAT1)
4. Water + PA(i-22:0/i-17:0) => DG(i-22:0/i-17:0/0:0) + Phosphate; catalyst: Phosphatidate phosphatase LPIN1 (LPIN1)
5. Heptadecanoyl-CoA + DG(i-22:0/i-17:0/0:0) => Coenzyme A + TG(i-22:0/i-17:0/17:0); catalyst: Diacylglycerol O-acyltransferase 1 (DGAT1)

## Linked pathways
Glycolysis via Dihydroxyacetone phosphate

## Proteins
Glycerol-3-phosphate acyltransferase 1, mitochondrial (GPAM, Q9HCL2); Glycerol-3-phosphate dehydrogenase [NAD(+)], cytoplasmic (GPD1, P21695); 1-acyl-sn-glycerol-3-phosphate acyltransferase alpha (AGPAT1, Q99943); Diacylglycerol O-acyltransferase 1 (DGAT1, O75907); Phosphatidate phosphatase LPIN1 (LPIN1, Q14693)

## Metabolites
Coenzyme A; DG(i-22:0/i-17:0/0:0); Dihydroxyacetone phosphate; Glycerol 3-phosphate; Heptadecanoyl-CoA; Hydrogen Ion; Isodocosanoyl-CoA; Isoheptadecanoyl-CoA; LPA(i-22:0/0:0); NAD; NADH; PA(i-22:0/i-17:0); Phosphate; TG(i-22:0/i-17:0/17:0); Water

## References
PMID 18238778, PMID 21873652, PMID 16214399, PMID 8944226, PMID 24549054, PMID 7772607, PMID 14702039, PMID 17974005

Pathway: De Novo Triacylglycerol Biosynthesis TG(i-22:0/i-17:0/17:0) (SMP0042252, PW043156)